One subsystem of blankName (saracardoso/Metabolic_Models), a genome-scale metabolic model of Homo sapiens: 32 reactions and 15 genes.

1. MAR02305, EC 2.3.1.199
   H+ + malonyl-CoA + oleoyl-CoA -> 3-oxo-11-cis-eicosenoyl-CoA + CO2 + CoA  (cytosol)
   Genes: ELOVL5 or ELOVL1 or ELOVL4 or ELOVL3 or ELOVL7 or ELOVL6 or ELOVL2
   Evidence: PMID 10970790
   MetaNetX MNXR103830

2. MAR02307, EC 1.1.1.330
   3-oxo-11-cis-eicosenoyl-CoA + H+ + NADPH -> 3(S)-hydroxy-11-cis-eicosenoyl-CoA + NADP+  (cytosol)
   Genes: HSD17B12
   Evidence: PMID 10970790
   MetaNetX MNXR103833

3. MAR02309, EC 4.2.1.134
   3(S)-hydroxy-11-cis-eicosenoyl-CoA -> H2O + trans,cis-2,11-eicosadienoyl-CoA  (cytosol)
   Genes: HACD3 or HIGD2A or HACD1 or HACD4 or HACD2
   Evidence: PMID 10970790
   MetaNetX MNXR103834

4. MAR02311, EC 1.3.1.93
   H+ + NADPH + trans,cis-2,11-eicosadienoyl-CoA -> (11Z)-eicosenoyl-CoA + NADP+  (cytosol)
   Genes: TECR or TECRL
   Evidence: PMID 10970790
   MetaNetX MNXR103835

5. MAR02315, EC 2.3.1.199
   (11Z)-eicosenoyl-CoA + H+ + malonyl-CoA -> 3-oxo-13cis-docosenoyl-CoA + CO2 + CoA  (cytosol)
   Genes: ELOVL5 or ELOVL1 or ELOVL4 or ELOVL3 or ELOVL7 or ELOVL6 or ELOVL2
   Evidence: PMID 10970790
   MetaNetX MNXR103831

6. MAR02317, EC 1.1.1.330
   3-oxo-13cis-docosenoyl-CoA + H+ + NADPH -> 3(S)-hydroxy-13-cis-docosenoyl-CoA + NADP+  (cytosol)
   Genes: HSD17B12
   Evidence: PMID 10970790
   MetaNetX MNXR103836

7. MAR02319, EC 4.2.1.134
   3(S)-hydroxy-13-cis-docosenoyl-CoA -> H2O + trans,cis-2,13-docosadienoyl-CoA  (cytosol)
   Genes: HACD3 or HIGD2A or HACD1 or HACD4 or HACD2
   Evidence: PMID 10970790
   MetaNetX MNXR103837

8. MAR02321, EC 1.3.1.93
   H+ + NADPH + trans,cis-2,13-docosadienoyl-CoA -> (13Z)-docosenoyl-CoA + NADP+  (cytosol)
   Genes: TECR or TECRL
   Evidence: PMID 10970790
   MetaNetX MNXR103838

9. MAR02324, EC 2.3.1.199
   (13Z)-docosenoyl-CoA + H+ + malonyl-CoA -> 3-oxo-cis-15-tetracosaenoyl-CoA + CO2 + CoA  (cytosol)
   Genes: ELOVL5 or ELOVL1 or ELOVL4 or ELOVL3 or ELOVL7 or ELOVL6 or ELOVL2
   Evidence: PMID 10970790
   MetaNetX MNXR103832

10. MAR02326, EC 1.1.1.330
   3-oxo-cis-15-tetracosaenoyl-CoA + H+ + NADPH -> 3(S)-hydroxy-cis-15-tetracosaenoyl-CoA + NADP+  (cytosol)
   Genes: HSD17B12
   Evidence: PMID 10970790
   MetaNetX MNXR103840

11. MAR02328, EC 4.2.1.134
   3(S)-hydroxy-cis-15-tetracosaenoyl-CoA -> H2O + trans,cis-2,15-tetracosadienoyl-CoA  (cytosol)
   Genes: HACD3 or HIGD2A or HACD1 or HACD4 or HACD2
   Evidence: PMID 10970790
   MetaNetX MNXR103841

12. MAR02330, EC 1.3.1.93
   H+ + NADPH + trans,cis-2,15-tetracosadienoyl-CoA -> (15Z)-tetracosenoyl-CoA + NADP+  (cytosol)
   Genes: TECR or TECRL
   Evidence: PMID 10970790
   MetaNetX MNXR103842

13. MAR02332, EC 2.3.1.199
   (15Z)-tetracosenoyl-CoA + H+ + malonyl-CoA -> 3-oxo-hexacosenoyl-CoA + CO2 + CoA  (cytosol)
   Genes: ELOVL5 or ELOVL1 or ELOVL4 or ELOVL3 or ELOVL7 or ELOVL6 or ELOVL2
   Evidence: PMID 10970790

14. MAR02334, EC 1.1.1.330
   3-oxo-hexacosenoyl-CoA + H+ + NADPH -> 3(S)-hydroxy-hexacosenoyl-CoA + NADP+  (cytosol)
   Genes: HSD17B12
   Evidence: PMID 10970790

15. MAR02336, EC 4.2.1.134
   3(S)-hydroxy-hexacosenoyl-CoA -> H2O + trans,cis-2,17-hexacosadienoyl-CoA  (cytosol)
   Genes: HACD3 or HIGD2A or HACD1 or HACD4 or HACD2
   Evidence: PMID 10970790

16. MAR02338, EC 1.3.1.93
   H+ + NADPH + trans,cis-2,17-hexacosadienoyl-CoA -> hexacosenoyl-CoA + NADP+  (cytosol)
   Genes: TECR or TECRL
   Evidence: PMID 10970790

17. MAR02342, EC 2.3.1.199
   cis-vaccenoyl-CoA + H+ + malonyl-CoA -> 3-oxo-13-cis-eicosenoyl-CoA + CO2 + CoA  (cytosol)
   Genes: ELOVL5 or ELOVL1 or ELOVL4 or ELOVL3 or ELOVL7 or ELOVL6 or ELOVL2
   Evidence: PMID 10970790

18. MAR02343, EC 1.1.1.330
   3-oxo-13-cis-eicosenoyl-CoA + H+ + NADPH -> 3(S)-hydroxy-13-cis-eicosenoyl-CoA + NADP+  (cytosol)
   Genes: HSD17B12
   Evidence: PMID 10970790

19. MAR02344, EC 4.2.1.134
   3(S)-hydroxy-13-cis-eicosenoyl-CoA -> H2O + trans,cis-2,13-eicosadienoyl-CoA  (cytosol)
   Genes: HACD3 or HIGD2A or HACD1 or HACD4 or HACD2
   Evidence: PMID 10970790

20. MAR02345, EC 1.3.1.93
   H+ + NADPH + trans,cis-2,13-eicosadienoyl-CoA -> (13Z)-eicosenoyl-CoA + NADP+  (cytosol)
   Genes: TECR or TECRL
   Evidence: PMID 10970790

21. MAR02347, EC 2.3.1.199
   (7Z)-octadecenoyl-CoA + H+ + malonyl-CoA -> 3-oxo-9-cis-eicosenoyl-CoA + CO2 + CoA  (cytosol)
   Genes: ELOVL5 or ELOVL1 or ELOVL4 or ELOVL3 or ELOVL7 or ELOVL6 or ELOVL2
   Evidence: PMID 10970790

22. MAR02348, EC 1.1.1.330
   3-oxo-9-cis-eicosenoyl-CoA + H+ + NADPH -> 3(S)-hydroxy-9-cis-eicosenoyl-CoA + NADP+  (cytosol)
   Genes: HSD17B12
   Evidence: PMID 10970790

23. MAR02349, EC 4.2.1.134
   3(S)-hydroxy-9-cis-eicosenoyl-CoA -> H2O + trans,cis-2,9-eicosadienoyl-CoA  (cytosol)
   Genes: HACD3 or HIGD2A or HACD1 or HACD4 or HACD2
   Evidence: PMID 10970790

24. MAR02350, EC 1.3.1.93
   H+ + NADPH + trans,cis-2,9-eicosadienoyl-CoA -> 9-eicosenoyl-CoA + NADP+  (cytosol)
   Genes: TECR or TECRL
   Evidence: PMID 10970790

25. MAR02353, EC 2.3.1.199
   9-eicosenoyl-CoA + H+ + malonyl-CoA -> 3-oxo-11cis-docosenoyl-CoA + CO2 + CoA  (cytosol)
   Genes: ELOVL5 or ELOVL1 or ELOVL4 or ELOVL3 or ELOVL7 or ELOVL6 or ELOVL2
   Evidence: PMID 10970790

26. MAR02354, EC 1.1.1.330
   3-oxo-11cis-docosenoyl-CoA + H+ + NADPH -> 3(S)-hydroxy-11-cis-docosenoyl-CoA + NADP+  (cytosol)
   Genes: HSD17B12
   Evidence: PMID 10970790

27. MAR02355, EC 4.2.1.134
   3(S)-hydroxy-11-cis-docosenoyl-CoA -> H2O + trans,cis-2,11-docosadienoyl-CoA  (cytosol)
   Genes: HACD3 or HIGD2A or HACD1 or HACD4 or HACD2
   Evidence: PMID 10970790

28. MAR02356, EC 1.3.1.93
   H+ + NADPH + trans,cis-2,11-docosadienoyl-CoA -> (11Z)-docosenoyl-CoA + NADP+  (cytosol)
   Genes: TECR or TECRL
   Evidence: PMID 10970790

29. MAR02361, EC 2.3.1.199
   (6Z,9Z)-octadecadienoyl-CoA + H+ + malonyl-CoA -> 3-oxo-eicosadienoyl-CoA + CO2 + CoA  (cytosol)
   Genes: ELOVL5 or ELOVL1 or ELOVL4 or ELOVL3 or ELOVL7 or ELOVL6 or ELOVL2
   Evidence: PMID 10970790

30. MAR02362, EC 1.1.1.330
   3-oxo-eicosadienoyl-CoA + H+ + NADPH -> 3(S)-hydroxy-3-oxo-eicosadienoyl-CoA + NADP+  (cytosol)
   Genes: HSD17B12
   Evidence: PMID 10970790

31. MAR02363, EC 4.2.1.134
   3(S)-hydroxy-3-oxo-eicosadienoyl-CoA -> H2O + trans,cis-2,8,11-eicosatrienoyl-CoA  (cytosol)
   Genes: HACD3 or HIGD2A or HACD1 or HACD4 or HACD2
   Evidence: PMID 10970790

32. MAR02364, EC 1.3.1.93
   H+ + NADPH + trans,cis-2,8,11-eicosatrienoyl-CoA -> (8Z,11Z)-eicosadienoyl-CoA + NADP+  (cytosol)
   Genes: TECR or TECRL
   Evidence: PMID 10970790

Subsystem: Fatty acid biosynthesis (unsaturated)